Context-specific HBEC model from Recon3D via FASTCORE (MSBIDynamics/HMPV-Host-VBOF): Transport, extracellular (part 11 of 13)
Organism: Homo sapiens
1774 reactions and 285 genes.

1453. Transport of 1-Docosahexenoylglycerophosphocholine (Delta 4, 7, 10, 13, 16, 19), Sn1-Lpc (22:6) (PCHLN225_HSABCt), EC 3.6.3.44, 3.6.3.1
   Water [cytoplasm] + Adenosine Triphosphate [cytoplasm] + 1-Docosahexenoylglycerophosphocholine (Delta 4, 7, 10, 13, 16, 19), Sn1-Lpc (22:6) [cytoplasm] => Proton [cytoplasm] + Adenosine Diphosphate [cytoplasm] + Orthophosphate [cytoplasm] + 1-Docosahexenoylglycerophosphocholine (Delta 4, 7, 10, 13, 16, 19), Sn1-Lpc (22:6) [extracellular]
   Genes: ABCB4 or ABCA1 or ATP8B1 or ATP8B2 or ATP10A
   Evidence: PMID 9070263, 11355874, 25947375

1454. Transport of 2-Linoleoylglycerophosphocholine (PCHOL2LINL_HSABCt), EC 3.6.3.44, 3.6.3.1
   Water [cytoplasm] + Adenosine Triphosphate [cytoplasm] + 2-Linoleoylglycerophosphocholine [cytoplasm] => Proton [cytoplasm] + Adenosine Diphosphate [cytoplasm] + Orthophosphate [cytoplasm] + 2-Linoleoylglycerophosphocholine [extracellular]
   Genes: ABCB4 or ABCA1 or ATP8B1 or ATP8B2 or ATP10A
   Evidence: PMID 9070263, 11355874, 25947375

1455. Transport of 2-Oleoylglycerophosphocholine (PCHOL2OLE_HSABCt), EC 3.6.3.44, 3.6.3.1
   Water [cytoplasm] + Adenosine Triphosphate [cytoplasm] + 2-Oleoylglycerophosphocholine [cytoplasm] => Proton [cytoplasm] + Adenosine Diphosphate [cytoplasm] + Orthophosphate [cytoplasm] + 2-Oleoylglycerophosphocholine [extracellular]
   Genes: ABCB4 or ABCA1 or ATP8B1 or ATP8B2 or ATP10A
   Evidence: PMID 9070263, 11355874, 25947375

1456. Transport of 2-Stearoylglycerophosphocholine (PCHOL2STE_HSABCt), EC 3.6.3.44, 3.6.3.1
   Water [cytoplasm] + Adenosine Triphosphate [cytoplasm] + 2-Stearoylglycerophosphocholine [cytoplasm] => Proton [cytoplasm] + Adenosine Diphosphate [cytoplasm] + Orthophosphate [cytoplasm] + 2-Stearoylglycerophosphocholine [extracellular]
   Genes: ABCB4 or ABCA1 or ATP8B1 or ATP8B2 or ATP10A
   Evidence: PMID 9070263, 11355874, 25947375

1457. Transport of 1-Arachidonoyl-Glycero-3-Phosphocholine (PCHOLAR_HSABCt), EC 3.6.3.44, 3.6.3.1
   Water [cytoplasm] + Adenosine Triphosphate [cytoplasm] + 1-Arachidonoyl-Glycero-3-Phosphocholine [cytoplasm] => Proton [cytoplasm] + Adenosine Diphosphate [cytoplasm] + Orthophosphate [cytoplasm] + 1-Arachidonoyl-Glycero-3-Phosphocholine [extracellular]
   Genes: ABCB4 or ABCA1 or ATP8B1 or ATP8B2 or ATP10A
   Evidence: PMID 9070263, 11355874, 25947375

1458. Transport of 1-Docosahexaenoylglycerophosphocholine (PCHOLDOC_HSABCt), EC 3.6.3.44, 3.6.3.1
   Water [cytoplasm] + Adenosine Triphosphate [cytoplasm] + 1-Docosahexaenoylglycerophosphocholine [cytoplasm] => Proton [cytoplasm] + Adenosine Diphosphate [cytoplasm] + Orthophosphate [cytoplasm] + 1-Docosahexaenoylglycerophosphocholine [extracellular]
   Genes: ABCB4 or ABCA1 or ATP8B1 or ATP8B2 or ATP10A
   Evidence: PMID 9070263, 11355874, 25947375

1459. Transport of 1-Eicosadienoylglycerophosphocholine (Delta 11, 14) (PCHOLEIC_HSABCt), EC 3.6.3.44, 3.6.3.1
   Water [cytoplasm] + Adenosine Triphosphate [cytoplasm] + 1-Eicosadienoylglycerophosphocholine (Delta 11,14) [cytoplasm] => Proton [cytoplasm] + Adenosine Diphosphate [cytoplasm] + Orthophosphate [cytoplasm] + 1-Eicosadienoylglycerophosphocholine (Delta 11,14) [extracellular]
   Genes: ABCB4 or ABCA1 or ATP8B1 or ATP8B2 or ATP10A
   Evidence: PMID 9070263, 11355874, 25947375

1460. Transport of 1-Eicosatrienoylglycerophosphocholine (Delta 11, 14, 17) (PCHOLET_HSABCt), EC 3.6.3.44, 3.6.3.1
   Water [cytoplasm] + Adenosine Triphosphate [cytoplasm] + 1-Eicosatrienoylglycerophosphocholine (Delta 11, 14, 17) [cytoplasm] => Proton [cytoplasm] + Adenosine Diphosphate [cytoplasm] + Orthophosphate [cytoplasm] + 1-Eicosatrienoylglycerophosphocholine (Delta 11, 14, 17) [extracellular]
   Genes: ABCB4 or ABCA1 or ATP8B1 or ATP8B2 or ATP10A
   Evidence: PMID 9070263, 11355874, 25947375

1461. Transport of 1-Heptadecanoylglycerophosphocholine (PCHOLHEP_HSABCt), EC 3.6.3.44, 3.6.3.1
   Water [cytoplasm] + Adenosine Triphosphate [cytoplasm] + 1-Heptadecanoylglycerophosphocholine [cytoplasm] => Proton [cytoplasm] + Adenosine Diphosphate [cytoplasm] + Orthophosphate [cytoplasm] + 1-Heptadecanoylglycerophosphocholine [extracellular]
   Genes: ABCB4 or ABCA1 or ATP8B1 or ATP8B2 or ATP10A
   Evidence: PMID 9070263, 11355874, 25947375

1462. Transport of 1-Linoleoylglycerophosphocholine (Delta 9, 12) (PCHOLLINL_HSABCt), EC 3.6.3.44, 3.6.3.1
   Water [cytoplasm] + Adenosine Triphosphate [cytoplasm] + 1-Linoleoylglycerophosphocholine (Delta 9,12) [cytoplasm] => Proton [cytoplasm] + Adenosine Diphosphate [cytoplasm] + Orthophosphate [cytoplasm] + 1-Linoleoylglycerophosphocholine (Delta 9,12) [extracellular]
   Genes: ABCB4 or ABCA1 or ATP8B1 or ATP8B2 or ATP10A
   Evidence: PMID 9070263, 11355874, 25947375

1463. Transport of 1-Myristoylglycerophosphocholine (PCHOLMYR_HsABCt), EC 3.6.3.44, 3.6.3.1
   Water [cytoplasm] + Adenosine Triphosphate [cytoplasm] + 1-Myristoylglycerophosphocholine [cytoplasm] => Proton [cytoplasm] + Adenosine Diphosphate [cytoplasm] + Orthophosphate [cytoplasm] + 1-Myristoylglycerophosphocholine [extracellular]
   Genes: ABCB4 or ABCA1 or ATP8B1 or ATP8B2 or ATP10A
   Evidence: PMID 9070263, 11355874, 25947375

1464. Transport of 1-Pentadecanoylglycerophosphocholine, Sn1-Lpc (15:0) (PCHOLN15_HSABCt), EC 3.6.3.44, 3.6.3.1
   Water [cytoplasm] + Adenosine Triphosphate [cytoplasm] + 1-Pentadecanoylglycerophosphocholine, Sn1-Lpc (15:0) [cytoplasm] => Proton [cytoplasm] + Adenosine Diphosphate [cytoplasm] + Orthophosphate [cytoplasm] + 1-Pentadecanoylglycerophosphocholine, Sn1-Lpc (15:0) [extracellular]
   Genes: ABCB4 or ABCA1 or ATP8B1 or ATP8B2 or ATP10A
   Evidence: PMID 9070263, 11355874, 25947375

1465. Transport of 1-Octadeca-Trienoylglycerophosphocholine, Sn1-Lpc (18:3, Delta 9, 12, 15) (PCHOLN183_HSABCt), EC 3.6.3.44, 3.6.3.1
   Water [cytoplasm] + Adenosine Triphosphate [cytoplasm] + 1-Octadeca-Trienoylglycerophosphocholine, Sn1-Lpc (18:3, Delta 9, 12, 15) [cytoplasm] => Proton [cytoplasm] + Adenosine Diphosphate [cytoplasm] + Orthophosphate [cytoplasm] + 1-Octadeca-Trienoylglycerophosphocholine, Sn1-Lpc (18:3, Delta 9, 12, 15) [extracellular]
   Genes: ABCB4 or ABCA1 or ATP8B1 or ATP8B2 or ATP10A
   Evidence: PMID 9070263, 11355874, 25947375

1466. Transport of 1-Octadeca-Trienoylglycerophosphocholine, Sn1-Lpc (18:3, Delta 6, 9, 12) (PCHOLN1836_HSABCt), EC 3.6.3.44, 3.6.3.1
   Water [cytoplasm] + Adenosine Triphosphate [cytoplasm] + 1-Octadeca-Trienoylglycerophosphocholine, Sn1-Lpc (18:3, Delta 6, 9, 12) [cytoplasm] => Proton [cytoplasm] + Adenosine Diphosphate [cytoplasm] + Orthophosphate [cytoplasm] + 1-Octadeca-Trienoylglycerophosphocholine, Sn1-Lpc (18:3, Delta 6, 9, 12) [extracellular]
   Genes: ABCB4 or ABCA1 or ATP8B1 or ATP8B2 or ATP10A
   Evidence: PMID 9070263, 11355874, 25947375

1467. Transport of 1-NoNADecanoylglycerophosphocholine, Sn1-Lpc (19:0) (PCHOLN19_HSABCt), EC 3.6.3.44, 3.6.3.1
   Water [cytoplasm] + Adenosine Triphosphate [cytoplasm] + 1-Nonadecanoylglycerophosphocholine, Sn1-Lpc (19:0) [cytoplasm] => Proton [cytoplasm] + Adenosine Diphosphate [cytoplasm] + Orthophosphate [cytoplasm] + 1-Nonadecanoylglycerophosphocholine, Sn1-Lpc (19:0) [extracellular]
   Genes: ABCB4 or ABCA1 or ATP8B1 or ATP8B2 or ATP10A
   Evidence: PMID 9070263, 11355874, 25947375

1468. Transport of 1-Eicosenoylglycerophosphocholine (Delta 11) , Sn1-Lpc (20:1) (PCHOLN201_HSABCt), EC 3.6.3.44, 3.6.3.1
   Water [cytoplasm] + Adenosine Triphosphate [cytoplasm] + 1-Eicosenoylglycerophosphocholine (Delta 11) ,Sn1-Lpc (20:1) [cytoplasm] => Proton [cytoplasm] + Adenosine Diphosphate [cytoplasm] + Orthophosphate [cytoplasm] + 1-Eicosenoylglycerophosphocholine (Delta 11) ,Sn1-Lpc (20:1) [extracellular]
   Genes: ABCB4 or ABCA1 or ATP8B1 or ATP8B2 or ATP10A
   Evidence: PMID 9070263, 11355874, 25947375

1469. Transport of 1-Dihomo-Linolenoylglycerophosphocholine (20:3, Delta 8, 11, 14), Lysopc A C20:3 (PCHOLN203_HSABCt), EC 3.6.3.44, 3.6.3.1
   Water [cytoplasm] + Adenosine Triphosphate [cytoplasm] + 1-Dihomo-Linolenoylglycerophosphocholine (20:3, Delta 8, 11, 14), Lysopc A C20:3 [cytoplasm] => Proton [cytoplasm] + Adenosine Diphosphate [cytoplasm] + Orthophosphate [cytoplasm] + 1-Dihomo-Linolenoylglycerophosphocholine (20:3, Delta 8, 11, 14), Lysopc A C20:3 [extracellular]
   Genes: ABCB4 or ABCA1 or ATP8B1 or ATP8B2 or ATP10A
   Evidence: PMID 9070263, 11355874, 25947375

1470. Transport of 1-Eicosatetraenoylglycerophosphocholine (Delta 8, 11, 14, 17), Sn1-Lpc (20:4) (PCHOLN204_HSABCt), EC 3.6.3.44, 3.6.3.1
   Water [cytoplasm] + Adenosine Triphosphate [cytoplasm] + 1-Eicosatetraenoylglycerophosphocholine (Delta 8, 11, 14, 17), Sn1-Lpc (20:4) [cytoplasm] => Proton [cytoplasm] + Adenosine Diphosphate [cytoplasm] + Orthophosphate [cytoplasm] + 1-Eicosatetraenoylglycerophosphocholine (Delta 8, 11, 14, 17), Sn1-Lpc (20:4) [extracellular]
   Genes: ABCB4 or ABCA1 or ATP8B1 or ATP8B2 or ATP10A
   Evidence: PMID 9070263, 11355874, 25947375

1471. Transport of 1-Eicosapentenoylglycerophosphocholine (Delta 5, 8, 11, 14, 17), Sn1-Lpc (20:5) (PCHOLN205_HSABCt), EC 3.6.3.44, 3.6.3.1
   Water [cytoplasm] + Adenosine Triphosphate [cytoplasm] + 1-Eicosapentenoylglycerophosphocholine (Delta 5, 8, 11, 14, 17), Sn1-Lpc (20:5) [cytoplasm] => Proton [cytoplasm] + Adenosine Diphosphate [cytoplasm] + Orthophosphate [cytoplasm] + 1-Eicosapentenoylglycerophosphocholine (Delta 5, 8, 11, 14, 17), Sn1-Lpc (20:5) [extracellular]
   Genes: ABCB4 or ABCA1 or ATP8B1 or ATP8B2 or ATP10A
   Evidence: PMID 9070263, 11355874, 25947375

1472. Transport of 1-Docosatetraenoylglycerophosphocholine (Delta 7, 10, 13, 16), Sn1-Lpc (22:4) (PCHOLN224_HSABCt), EC 3.6.3.44, 3.6.3.1
   Water [cytoplasm] + Adenosine Triphosphate [cytoplasm] + 1-Docosatetraenoylglycerophosphocholine (Delta 7, 10, 13, 16), Sn1-Lpc (22:4) [cytoplasm] => Proton [cytoplasm] + Adenosine Diphosphate [cytoplasm] + Orthophosphate [cytoplasm] + 1-Docosatetraenoylglycerophosphocholine (Delta 7, 10, 13, 16), Sn1-Lpc (22:4) [extracellular]
   Genes: ABCB4 or ABCA1 or ATP8B1 or ATP8B2 or ATP10A
   Evidence: PMID 9070263, 11355874, 25947375

1473. Transport of 1-Docosapentenoylglycerophosphocholine (Delta 7, 10, 13, 16, 19), Sn1-Lpc (22:5)-W3 (PCHOLN225_HSABCt), EC 3.6.3.44, 3.6.3.1
   Water [cytoplasm] + Adenosine Triphosphate [cytoplasm] + 1-Docosapentenoylglycerophosphocholine (Delta 7, 10, 13, 16, 19), Sn1-Lpc (22:5)-W3 [cytoplasm] => Proton [cytoplasm] + Adenosine Diphosphate [cytoplasm] + Orthophosphate [cytoplasm] + 1-Docosapentenoylglycerophosphocholine (Delta 7, 10, 13, 16, 19), Sn1-Lpc (22:5)-W3 [extracellular]
   Genes: ABCB4 or ABCA1 or ATP8B1 or ATP8B2 or ATP10A
   Evidence: PMID 9070263, 11355874, 25947375

1474. Transport of 1-Docosapentenoylglycerophosphocholine (Delta 4, 7, 10, 13, 16), Sn1-Lpc (22:5)-W6 (PCHOLN2254_HSABCt), EC 3.6.3.44, 3.6.3.1
   Water [cytoplasm] + Adenosine Triphosphate [cytoplasm] + 1-Docosapentenoylglycerophosphocholine (Delta 4, 7, 10, 13, 16), Sn1-Lpc (22:5)-W6 [cytoplasm] => Proton [cytoplasm] + Adenosine Diphosphate [cytoplasm] + Orthophosphate [cytoplasm] + 1-Docosapentenoylglycerophosphocholine (Delta 4, 7, 10, 13, 16), Sn1-Lpc (22:5)-W6 [extracellular]
   Genes: ABCB4 or ABCA1 or ATP8B1 or ATP8B2 or ATP10A
   Evidence: PMID 9070263, 11355874, 25947375

1475. Transport of 1-Lignocericylglycerophosphocholine (24:0), Lysopc A C24 (PCHOLN264_HSABCt), EC 3.6.3.44, 3.6.3.1
   Water [cytoplasm] + Adenosine Triphosphate [cytoplasm] + 1-Lignocericylglycerophosphocholine (24:0), Lysopc A C24 [cytoplasm] => Proton [cytoplasm] + Adenosine Diphosphate [cytoplasm] + Orthophosphate [cytoplasm] + 1-Lignocericylglycerophosphocholine (24:0), Lysopc A C24 [extracellular]
   Genes: ABCB4 or ABCA1 or ATP8B1 or ATP8B2 or ATP10A
   Evidence: PMID 9070263, 11355874, 25947375

1476. Transport of 1-Oleoylglycerophosphocholine (Delta 9) (PCHOLOLE_HSABCt), EC 3.6.3.44, 3.6.3.1
   Water [cytoplasm] + Adenosine Triphosphate [cytoplasm] + 1-Oleoylglycerophosphocholine (Delta 9) [cytoplasm] => Proton [cytoplasm] + Adenosine Diphosphate [cytoplasm] + Orthophosphate [cytoplasm] + 1-Oleoylglycerophosphocholine (Delta 9) [extracellular]
   Genes: ABCB4 or ABCA1 or ATP8B1 or ATP8B2 or ATP10A
   Evidence: PMID 9070263, 11355874, 25947375

1477. Transport of 1-Palmitoleoylglycerophosphocholine (Delta 9) (PCHOLPALME-HSABCt), EC 3.6.3.44, 3.6.3.1
   Water [cytoplasm] + Adenosine Triphosphate [cytoplasm] + 1-Palmitoleoylglycerophosphocholine (Delta 9) [cytoplasm] => Proton [cytoplasm] + Adenosine Diphosphate [cytoplasm] + Orthophosphate [cytoplasm] + 1-Palmitoleoylglycerophosphocholine (Delta 9) [extracellular]
   Genes: ABCB4 or ABCA1 or ATP8B1 or ATP8B2 or ATP10A
   Evidence: PMID 9070263, 11355874, 25947375

1478. Transport of 1-Stearoylglycerophosphocholine (PCHOLSTE_HSABCt), EC 3.6.3.44, 3.6.3.1
   Water [cytoplasm] + Adenosine Triphosphate [cytoplasm] + 1-Stearoylglycerophosphocholine [cytoplasm] => Proton [cytoplasm] + Adenosine Diphosphate [cytoplasm] + Orthophosphate [cytoplasm] + 1-Stearoylglycerophosphocholine [extracellular]
   Genes: ABCB4 or ABCA1 or ATP8B1 or ATP8B2 or ATP10A
   Evidence: PMID 9070263, 11355874, 25947375

1479. Transport of 1-Didecanoylglycerophosphoethanolamine (C12:0 Pe) (PE12_HSABCt), EC 3.6.3.1
   Water [cytoplasm] + Adenosine Triphosphate [cytoplasm] + 1-Didecanoylglycerophosphoethanolamine (C12:0 Pe) [cytoplasm] => Proton [cytoplasm] + Adenosine Diphosphate [cytoplasm] + Orthophosphate [cytoplasm] + 1-Didecanoylglycerophosphoethanolamine (C12:0 Pe) [extracellular]
   Genes: ATP11A or ATP11C
   Evidence: PMID 25947375

1480. Transport of 1-Tridecanoylglycerophosphoethanolamine (C13:0 Pe) (Pe13_HSABCt), EC 3.6.3.1
   Water [cytoplasm] + Adenosine Triphosphate [cytoplasm] + 1-Tridecanoylglycerophosphoethanolamine (C13:0 Pe) [cytoplasm] => Proton [cytoplasm] + Adenosine Diphosphate [cytoplasm] + Orthophosphate [cytoplasm] + 1-Tridecanoylglycerophosphoethanolamine (C13:0 Pe) [extracellular]
   Genes: ATP11A or ATP11C
   Evidence: PMID 25947375

1481. Transport of 1-Myristoylglycerophosphoethanolamine (C14:0 Pe) (PE14_HSABCt), EC 3.6.3.1
   Water [cytoplasm] + Adenosine Triphosphate [cytoplasm] + 1-Myristoylglycerophosphoethanolamine (C14:0 Pe) [cytoplasm] => Proton [cytoplasm] + Adenosine Diphosphate [cytoplasm] + Orthophosphate [cytoplasm] + 1-Myristoylglycerophosphoethanolamine (C14:0 Pe) [extracellular]
   Genes: ATP11A or ATP11C
   Evidence: PMID 25947375

1482. Transport of 1-Pentadecanoylglycerophosphoethanolamine (C15:0 Pe) (PE15_HSABCt), EC 3.6.3.1
   Water [cytoplasm] + Adenosine Triphosphate [cytoplasm] + 1-Pentadecanoylglycerophosphoethanolamine (C15:0 Pe) [cytoplasm] => Proton [cytoplasm] + Adenosine Diphosphate [cytoplasm] + Orthophosphate [cytoplasm] + 1-Pentadecanoylglycerophosphoethanolamine (C15:0 Pe) [extracellular]
   Genes: ATP11A or ATP11C
   Evidence: PMID 25947375

1483. Transport of 1-Hexadecenoylglycerophosphoethanolamine (C16:1 Pe, Delta 9) (PE161_HSABCt), EC 3.6.3.1
   Water [cytoplasm] + Adenosine Triphosphate [cytoplasm] + 1-Hexadecenoylglycerophosphoethanolamine (C16:1 Pe, Delta 9) [cytoplasm] => Proton [cytoplasm] + Adenosine Diphosphate [cytoplasm] + Orthophosphate [cytoplasm] + 1-Hexadecenoylglycerophosphoethanolamine (C16:1 Pe, Delta 9) [extracellular]
   Genes: ATP11A or ATP11C
   Evidence: PMID 25947375

1484. Transport of 1-Heptadecanoylglycerophosphoethanolamine (C17:0 Pe) (PE17_HSABCt), EC 3.6.3.1
   Water [cytoplasm] + Adenosine Triphosphate [cytoplasm] + 1-Heptadecanoylglycerophosphoethanolamine (C17:0 Pe) [cytoplasm] => Proton [cytoplasm] + Adenosine Diphosphate [cytoplasm] + Orthophosphate [cytoplasm] + 1-Heptadecanoylglycerophosphoethanolamine (C17:0 Pe) [extracellular]
   Genes: ATP11A or ATP11C
   Evidence: PMID 25947375

1485. 1-Eicosatrienoylglycerophosphoethanolamine (Delta 11, 14, 17), Lpe (20:3) (PE203_HSABCt), EC 3.6.3.1
   Water [cytoplasm] + Adenosine Triphosphate [cytoplasm] + 1-Eicosatrienoylglycerophosphoethanolamine (Delta 11, 14, 17), Lpe (20:3) [cytoplasm] => Proton [cytoplasm] + Adenosine Diphosphate [cytoplasm] + Orthophosphate [cytoplasm] + 1-Eicosatrienoylglycerophosphoethanolamine (Delta 11, 14, 17), Lpe (20:3) [extracellular]
   Genes: ATP11A or ATP11C
   Evidence: PMID 25947375

1486. Transport of 1-Docosahexenoylglyceroethanolamine (Delta 4, 7, 10, 13, 16, 19), Lpe (22:6) (PE226_HSABCt), EC 3.6.3.1
   Water [cytoplasm] + Adenosine Triphosphate [cytoplasm] + 1-Docosahexenoylglyceroethanolamine (Delta 4, 7, 10, 13, 16, 19), Lpe (22:6) [cytoplasm] => Proton [cytoplasm] + Adenosine Diphosphate [cytoplasm] + Orthophosphate [cytoplasm] + 1-Docosahexenoylglyceroethanolamine (Delta 4, 7, 10, 13, 16, 19), Lpe (22:6) [extracellular]
   Genes: ATP11A or ATP11C
   Evidence: PMID 25947375

1487. Transport of 2-Linoleoylglycerophosphoethanolamine (PE2LINL_HSABCt), EC 3.6.3.1
   Water [cytoplasm] + Adenosine Triphosphate [cytoplasm] + 2-Linoleoylglycerophosphoethanolamine [cytoplasm] => Proton [cytoplasm] + Adenosine Diphosphate [cytoplasm] + Orthophosphate [cytoplasm] + 2-Linoleoylglycerophosphoethanolamine [extracellular]
   Genes: ATP11A or ATP11C
   Evidence: PMID 25947375

1488. Transport of 1-Arachidonoyl-Sn-Glycero-3-Phosphoethanolamine (PEAR_HSABCt), EC 3.6.3.1
   Water [cytoplasm] + Adenosine Triphosphate [cytoplasm] + 1-Arachidonoyl-Sn-Glycero-3-Phosphoethanolamine [cytoplasm] => Proton [cytoplasm] + Adenosine Diphosphate [cytoplasm] + Orthophosphate [cytoplasm] + 1-Arachidonoyl-Sn-Glycero-3-Phosphoethanolamine [extracellular]
   Genes: ATP11A or ATP11C
   Evidence: PMID 25947375

1489. Transport of 1-Dihomo-Linolenoylglycerophosphoethanolamine (20:3, Delta 8, 11, 14) (PEDH203_HSABCt), EC 3.6.3.1
   Water [cytoplasm] + Adenosine Triphosphate [cytoplasm] + 1-Dihomo-Linolenoylglycerophosphoethanolamine (20:3, Delta 8, 11, 14) [cytoplasm] => Proton [cytoplasm] + Adenosine Diphosphate [cytoplasm] + Orthophosphate [cytoplasm] + 1-Dihomo-Linolenoylglycerophosphoethanolamine (20:3, Delta 8, 11, 14) [extracellular]
   Genes: ATP11A or ATP11C
   Evidence: PMID 25947375

1490. Transport of 1-Linoleoylglycerophosphoethanolamine (Delta 9, 12) (PELINL_HSABCt), EC 3.6.3.1
   Water [cytoplasm] + Adenosine Triphosphate [cytoplasm] + 1-Linoleoylglycerophosphoethanolamine (Delta 9,12) [cytoplasm] => Proton [cytoplasm] + Adenosine Diphosphate [cytoplasm] + Orthophosphate [cytoplasm] + 1-Linoleoylglycerophosphoethanolamine (Delta 9,12) [extracellular]
   Genes: ATP11A or ATP11C
   Evidence: PMID 25947375

1491. Transport of 1-Palmitoylglycerophosphoethanolamine (PELPALM_HSABCt), EC 3.6.3.1
   Water [cytoplasm] + Adenosine Triphosphate [cytoplasm] + 1-Palmitoylglycerophosphoethanolamine [cytoplasm] => Proton [cytoplasm] + Adenosine Diphosphate [cytoplasm] + Orthophosphate [cytoplasm] + 1-Palmitoylglycerophosphoethanolamine [extracellular]
   Genes: ATP11A or ATP11C
   Evidence: PMID 25947375

1492. Transport of 1-Oleoylglycerophosphoethanolamine (Delta 9) (PEOLE_HSABCt), EC 3.6.3.1
   Water [cytoplasm] + Adenosine Triphosphate [cytoplasm] + 1-Oleoylglycerophosphoethanolamine (Delta 9) [cytoplasm] => Proton [cytoplasm] + Adenosine Diphosphate [cytoplasm] + Orthophosphate [cytoplasm] + 1-Oleoylglycerophosphoethanolamine (Delta 9) [extracellular]
   Genes: ATP11A or ATP11C
   Evidence: PMID 25947375

1493. Transport of 1-Palmitoylglycerophosphocholine (PEPALM_HSASBCt), EC 3.6.3.44, 3.6.3.1
   Water [cytoplasm] + Adenosine Triphosphate [cytoplasm] + 1-Palmitoylglycerophosphocholine [cytoplasm] => Proton [cytoplasm] + Adenosine Diphosphate [cytoplasm] + Orthophosphate [cytoplasm] + 1-Palmitoylglycerophosphocholine [extracellular]
   Genes: ABCB4 or ABCA1 or ATP8B1 or ATP8B2 or ATP10A
   Evidence: PMID 9070263, 11355874, 25947375

1494. Transport of 1-Phosphatidyl-1D-Myo-Inositol, Vescicular (PAIL_hs_t1e), EC 3.6.3.44, 3.6.3.1
   1-Phosphatidyl-1D-Myo-Inositol [extracellular] => 1-Phosphatidyl-1D-Myo-Inositol [cytoplasm]
   Evidence: PMID 10856719
   Note: vescicular transport of phospholipids into the cell

1495. Extracellular Transport of Sphingomyeline, Active Transport (SPHMYLN_HsATPte), EC 3.6.3.44
   Water [cytoplasm] + Adenosine Triphosphate [cytoplasm] + Sphingomyelin [cytoplasm] => Proton [cytoplasm] + Adenosine Diphosphate [cytoplasm] + Orthophosphate [cytoplasm] + Sphingomyelin [extracellular]
   Genes: ABCB1 or ABCC1
   Note: When situated in a membrane, sphingolipids first of all can diffuse as monomers in four directions. If we do not take into account the motions of the entire molecule that do not result in transport, like the rotation around their longitudinal axis and the wobble (279), sphingolipids can diffuse laterally in the two-dimensional plane of the membrane

1496. Transport of Sphingomyelin (D18:0/24:1), Active Transport (SPHMYLN180241_hs_ATPt), EC 3.6.3.44
   Water [cytoplasm] + Adenosine Triphosphate [cytoplasm] + Sm (D18:0/24:1), Sphingomyelin [cytoplasm] => Proton [cytoplasm] + Adenosine Diphosphate [cytoplasm] + Orthophosphate [cytoplasm] + Sm (D18:0/24:1), Sphingomyelin [extracellular]
   Genes: ABCB1 or ABCC1
   Note: When situated in a membrane, sphingolipids first of all can diffuse as monomers in four directions. If we do not take into account the motions of the entire molecule that do not result in transport, like the rotation around their longitudinal axis and the wobble (279), sphingolipids can diffuse laterally in the two-dimensional plane of the membrane

1497. Transport of Sphingomyelin (D18:1/14:0), Active Transport (SPHMYLN18114_hs_ATPt), EC 3.6.3.44
   Water [cytoplasm] + Adenosine Triphosphate [cytoplasm] + Sm (D18:1/14:0), Sphingomyelin [cytoplasm] => Proton [cytoplasm] + Adenosine Diphosphate [cytoplasm] + Orthophosphate [cytoplasm] + Sm (D18:1/14:0), Sphingomyelin [extracellular]
   Genes: ABCB1 or ABCC1
   Note: When situated in a membrane, sphingolipids first of all can diffuse as monomers in four directions. If we do not take into account the motions of the entire molecule that do not result in transport, like the rotation around their longitudinal axis and the wobble (279), sphingolipids can diffuse laterally in the two-dimensional plane of the membrane

1498. Transport of Sphingomyelin (D18:1/15:0), Active Transport (SPHMYLN18115_hs_ATPt), EC 3.6.3.44
   Water [cytoplasm] + Adenosine Triphosphate [cytoplasm] + Sm (D18:1/15:0), Sphingomyelin [cytoplasm] => Proton [cytoplasm] + Adenosine Diphosphate [cytoplasm] + Orthophosphate [cytoplasm] + Sm (D18:1/15:0), Sphingomyelin [extracellular]
   Genes: ABCB1 or ABCC1
   Note: When situated in a membrane, sphingolipids first of all can diffuse as monomers in four directions. If we do not take into account the motions of the entire molecule that do not result in transport, like the rotation around their longitudinal axis and the wobble (279), sphingolipids can diffuse laterally in the two-dimensional plane of the membrane

1499. Transport of Sphingomyelin (D18:1/16:0), Active Transport (SPHMYLN18116_hs_ATPt), EC 3.6.3.44
   Water [cytoplasm] + Adenosine Triphosphate [cytoplasm] + Sm (D18:1/16:0), Sphingomyelin [cytoplasm] => Proton [cytoplasm] + Adenosine Diphosphate [cytoplasm] + Orthophosphate [cytoplasm] + Sm (D18:1/16:0), Sphingomyelin [extracellular]
   Genes: ABCB1 or ABCC1
   Note: When situated in a membrane, sphingolipids first of all can diffuse as monomers in four directions. If we do not take into account the motions of the entire molecule that do not result in transport, like the rotation around their longitudinal axis and the wobble (279), sphingolipids can diffuse laterally in the two-dimensional plane of the membrane

1500. Transport of Sphingomyelin (D18:1/16:1), Active Transport (SPHMYLN181161_hs_ATPt), EC 3.6.3.44
   Water [cytoplasm] + Adenosine Triphosphate [cytoplasm] + Sm (D18:1/16:1), Sphingomyelin [cytoplasm] => Proton [cytoplasm] + Adenosine Diphosphate [cytoplasm] + Orthophosphate [cytoplasm] + Sm (D18:1/16:1), Sphingomyelin [extracellular]
   Genes: ABCB1 or ABCC1
   Note: When situated in a membrane, sphingolipids first of all can diffuse as monomers in four directions. If we do not take into account the motions of the entire molecule that do not result in transport, like the rotation around their longitudinal axis and the wobble (279), sphingolipids can diffuse laterally in the two-dimensional plane of the membrane

1501. Transport of Sphingomyelin (D18:1/17:0), Active (SPHMYLN18117_hs_ATPt), EC 3.6.3.44
   Water [cytoplasm] + Adenosine Triphosphate [cytoplasm] + Sm (D18:1/17:0), Sphingomyelin [cytoplasm] => Proton [cytoplasm] + Adenosine Diphosphate [cytoplasm] + Orthophosphate [cytoplasm] + Sm (D18:1/17:0), Sphingomyelin [extracellular]
   Genes: ABCB1 or ABCC1
   Note: When situated in a membrane, sphingolipids first of all can diffuse as monomers in four directions. If we do not take into account the motions of the entire molecule that do not result in transport, like the rotation around their longitudinal axis and the wobble (279), sphingolipids can diffuse laterally in the two-dimensional plane of the membrane

1502. Transport of Sphingomyelin (D18:1/18:0), Active (SPHMYLN18118_hs_ATPt), EC 3.6.3.44
   Water [cytoplasm] + Adenosine Triphosphate [cytoplasm] + Sm (D18:1/18:0), Sphingomyelin [cytoplasm] => Proton [cytoplasm] + Adenosine Diphosphate [cytoplasm] + Orthophosphate [cytoplasm] + Sm (D18:1/18:0), Sphingomyelin [extracellular]
   Genes: ABCB1 or ABCC1
   Note: When situated in a membrane, sphingolipids first of all can diffuse as monomers in four directions. If we do not take into account the motions of the entire molecule that do not result in transport, like the rotation around their longitudinal axis and the wobble (279), sphingolipids can diffuse laterally in the two-dimensional plane of the membrane

1503. Transport of Sphingomyelin (D18:1/18:1), Active (SPHMYLN181181_hs_ATPt), EC 3.6.3.44
   Water [cytoplasm] + Adenosine Triphosphate [cytoplasm] + Sm (D18:1/18:1), Sphingomyelin [cytoplasm] => Proton [cytoplasm] + Adenosine Diphosphate [cytoplasm] + Orthophosphate [cytoplasm] + Sm (D18:1/18:1), Sphingomyelin [extracellular]
   Genes: ABCB1 or ABCC1
   Note: When situated in a membrane, sphingolipids first of all can diffuse as monomers in four directions. If we do not take into account the motions of the entire molecule that do not result in transport, like the rotation around their longitudinal axis and the wobble (279), sphingolipids can diffuse laterally in the two-dimensional plane of the membrane

1504. Transport of Sphingomyelin (D18:1/20:0), Active (SPHMYLN18120_hs_ATPt), EC 3.6.3.44
   Water [cytoplasm] + Adenosine Triphosphate [cytoplasm] + Sm (D18:1/20:0), Sphingomyelin [cytoplasm] => Proton [cytoplasm] + Adenosine Diphosphate [cytoplasm] + Orthophosphate [cytoplasm] + Sm (D18:1/20:0), Sphingomyelin [extracellular]
   Genes: ABCB1 or ABCC1
   Note: When situated in a membrane, sphingolipids first of all can diffuse as monomers in four directions. If we do not take into account the motions of the entire molecule that do not result in transport, like the rotation around their longitudinal axis and the wobble (279), sphingolipids can diffuse laterally in the two-dimensional plane of the membrane

1505. Transport of Sphingomyelin (D18:1/20:1), Active (SPHMYLN181201_hs_ATPt), EC 3.6.3.44
   Water [cytoplasm] + Adenosine Triphosphate [cytoplasm] + Sm (D18:1/20:1), Sphingomyelin [cytoplasm] => Proton [cytoplasm] + Adenosine Diphosphate [cytoplasm] + Orthophosphate [cytoplasm] + Sm (D18:1/20:1), Sphingomyelin [extracellular]
   Genes: ABCB1 or ABCC1
   Note: When situated in a membrane, sphingolipids first of all can diffuse as monomers in four directions. If we do not take into account the motions of the entire molecule that do not result in transport, like the rotation around their longitudinal axis and the wobble (279), sphingolipids can diffuse laterally in the two-dimensional plane of the membrane

1506. Transport of Sphingomyelin (D18:1/21:0), Active (SPHMYLN18121_hs_ATPt), EC 3.6.3.44
   Water [cytoplasm] + Adenosine Triphosphate [cytoplasm] + Sm (D18:1/21:0), Sphingomyelin [cytoplasm] => Proton [cytoplasm] + Adenosine Diphosphate [cytoplasm] + Orthophosphate [cytoplasm] + Sm (D18:1/21:0), Sphingomyelin [extracellular]
   Genes: ABCB1 or ABCC1
   Note: When situated in a membrane, sphingolipids first of all can diffuse as monomers in four directions. If we do not take into account the motions of the entire molecule that do not result in transport, like the rotation around their longitudinal axis and the wobble (279), sphingolipids can diffuse laterally in the two-dimensional plane of the membrane

1507. Transport of Sphingomyelin (D18:1/22:0), Active Transport (SPHMYLN18122_hs_ATPt), EC 3.6.3.44
   Water [cytoplasm] + Adenosine Triphosphate [cytoplasm] + Sm (D18:1/22:0), Sphingomyelin [cytoplasm] => Proton [cytoplasm] + Adenosine Diphosphate [cytoplasm] + Orthophosphate [cytoplasm] + Sm (D18:1/22:0), Sphingomyelin [extracellular]
   Genes: ABCB1 or ABCC1
   Note: When situated in a membrane, sphingolipids first of all can diffuse as monomers in four directions. If we do not take into account the motions of the entire molecule that do not result in transport, like the rotation around their longitudinal axis and the wobble (279), sphingolipids can diffuse laterally in the two-dimensional plane of the membrane

1508. Transport of Sphingomyelin (D18:1/22:1), Active (SPHMYLN181221_hs_ATPt), EC 3.6.3.44
   Water [cytoplasm] + Adenosine Triphosphate [cytoplasm] + Sm (D18:1/22:1), Sphingomyelin [cytoplasm] => Proton [cytoplasm] + Adenosine Diphosphate [cytoplasm] + Orthophosphate [cytoplasm] + Sm (D18:1/22:1), Sphingomyelin [extracellular]
   Genes: ABCB1 or ABCC1
   Note: When situated in a membrane, sphingolipids first of all can diffuse as monomers in four directions. If we do not take into account the motions of the entire molecule that do not result in transport, like the rotation around their longitudinal axis and the wobble (279), sphingolipids can diffuse laterally in the two-dimensional plane of the membrane

1509. Transport of Sphingomyelin (D18:1/23:0), Active (SPHMYLN18123_hs_ATPt), EC 3.6.3.44
   Water [cytoplasm] + Adenosine Triphosphate [cytoplasm] + Sm (D18:1/23:0), Sphingomyelin [cytoplasm] => Proton [cytoplasm] + Adenosine Diphosphate [cytoplasm] + Orthophosphate [cytoplasm] + Sm (D18:1/23:0), Sphingomyelin [extracellular]
   Genes: ABCB1 or ABCC1
   Note: When situated in a membrane, sphingolipids first of all can diffuse as monomers in four directions. If we do not take into account the motions of the entire molecule that do not result in transport, like the rotation around their longitudinal axis and the wobble (279), sphingolipids can diffuse laterally in the two-dimensional plane of the membrane

1510. Transport of Sphingomyelin (D18:0/24:0), Active Transport (SPHMYLN1824_hs_ATPt), EC 3.6.3.44
   Water [cytoplasm] + Adenosine Triphosphate [cytoplasm] + Sm (D18:0/24:0), Sphingomyelin [cytoplasm] => Proton [cytoplasm] + Adenosine Diphosphate [cytoplasm] + Orthophosphate [cytoplasm] + Sm (D18:0/24:0), Sphingomyelin [extracellular]
   Genes: ABCB1 or ABCC1
   Note: When situated in a membrane, sphingolipids first of all can diffuse as monomers in four directions. If we do not take into account the motions of the entire molecule that do not result in transport, like the rotation around their longitudinal axis and the wobble (279), sphingolipids can diffuse laterally in the two-dimensional plane of the membrane

1511. Transport of Sphingomyelin (D18:0/25:0), Active Transport (SPHMYLN1825_hs_ATPt), EC 3.6.3.44
   Water [cytoplasm] + Adenosine Triphosphate [cytoplasm] + Sm (D18:0/25:0), Sphingomyelin [cytoplasm] => Proton [cytoplasm] + Adenosine Diphosphate [cytoplasm] + Orthophosphate [cytoplasm] + Sm (D18:0/25:0), Sphingomyelin [extracellular]
   Genes: ABCB1 or ABCC1
   Note: When situated in a membrane, sphingolipids first of all can diffuse as monomers in four directions. If we do not take into account the motions of the entire molecule that do not result in transport, like the rotation around their longitudinal axis and the wobble (279), sphingolipids can diffuse laterally in the two-dimensional plane of the membrane

1512. Transport of 7Z, 10Z-Hexadecadienoic Acid into Extracellular Space (THEXDDte)
   Water [cytoplasm] + Adenosine Triphosphate [cytoplasm] + 7Z,10Z-Hexadecadienoic Acid [cytoplasm] => Proton [cytoplasm] + Adenosine Diphosphate [cytoplasm] + Orthophosphate [cytoplasm] + 7Z,10Z-Hexadecadienoic Acid [extracellular]
   Evidence: PMID 24653705, 9831619, 5555776, 23104810
   Note: ABC transport for very long chain fatty acids

1513. Transport of 7, 10, 13-Hexadecatrienoic Acid into Extracellular Space (HEXDTRte)
   Water [cytoplasm] + Adenosine Triphosphate [cytoplasm] + (Z,Z,Z)-7,10,13-Hexadecatrienoic Acid [cytoplasm] => Proton [cytoplasm] + Adenosine Diphosphate [cytoplasm] + Orthophosphate [cytoplasm] + (Z,Z,Z)-7,10,13-Hexadecatrienoic Acid [extracellular]
   Evidence: PMID 24653705, 9831619, 5555776, 23104810
   Note: ABC transport for very long chain fatty acids

1514. Transport of Trans-Delta-2-Heptadecanoic Acid, Extracellular (HPDECEte)
   Water [cytoplasm] + Adenosine Triphosphate [cytoplasm] + Trans-Delta-2-Heptadecanoic Acid [cytoplasm] => Proton [cytoplasm] + Adenosine Diphosphate [cytoplasm] + Orthophosphate [cytoplasm] + Trans-Delta-2-Heptadecanoic Acid [extracellular]
   Evidence: PMID 24653705, 9831619, 5555776, 23104810
   Note: ABC transport for very long chain fatty acids

1515. Transport of Trans, Cis, Cis-2, 11, 14-Eicosatrienoic Acid (EIC21114TRte)
   Water [cytoplasm] + Adenosine Triphosphate [cytoplasm] + Trans,Cis,Cis-2,11,14-Eicosatrienoic Acid [cytoplasm] => Proton [cytoplasm] + Adenosine Diphosphate [cytoplasm] + Orthophosphate [cytoplasm] + Trans,Cis,Cis-2,11,14-Eicosatrienoic Acid [extracellular]
   Note: ABC transport for very long chain fatty acids

1516. Transport of 5, 8, 11, 14, 17-Eicosapentenoic Acid, Extracellular Space (5EIPENCte)
   Water [cytoplasm] + Adenosine Triphosphate [cytoplasm] + 5,8,11,14,17-Eicosapentenoic Acid [cytoplasm] => Proton [cytoplasm] + Adenosine Diphosphate [cytoplasm] + Orthophosphate [cytoplasm] + 5,8,11,14,17-Eicosapentenoic Acid [extracellular]
   Evidence: PMID 24653705, 9831619, 5555776, 23104810
   Note: ABC transport for very long chain fatty acids

1517. Transport (ATP-Dependent) into Extracellular Space (CE2006te), EC 3.6.3.44
   Water [cytoplasm] + Adenosine Triphosphate [cytoplasm] + 4-Hydroxy-2-Nonenal [cytoplasm] => Proton [cytoplasm] + Adenosine Diphosphate [cytoplasm] + Orthophosphate [cytoplasm] + 4-Hydroxy-2-Nonenal [extracellular]
   Genes: ABCC1
   Evidence: PMID 17121932

1518. Transport by Glut-5 Transporter into Extracellular Space (GLCRt1)
   D-Glucarate [extracellular] <=> D-Glucarate [cytoplasm]
   Genes: SLC2A5
   Evidence: PMID 23084044
   Note: Radiolabeled Glucarate ([(99m)Tc]GLA) uptake is related to GLUT-5 transporter expression and transport.

1519. 2-Hydroxyphenylacetate Proton Symport, Cytosol (2HYOXPLCte), EC 3.6.3.44
   Proton [cytoplasm] + 2-Hydroxyphenylacetate [cytoplasm] <=> Proton [extracellular] + 2-Hydroxyphenylacetate [extracellular]
   Genes: SLC16A1
   Evidence: PMID 15686408

1520. Facilitated Diffusion Through Uniport Oct1 into Extracellular Space (MHISTAte), EC 3.6.3.44
   N(Tele)-Methylhistaminium [cytoplasm] <=> N(Tele)-Methylhistaminium [extracellular]
   Genes: SLC22A3
   Evidence: PMID 12883891, 16648665
   Note: Uniport transport for histamine, also possibly used for methyl-histamine transport ("solute carrier family 22 (organic cation transporter), member 2 - Polyspecific organic cation transporters in the liver, kidney, intestine, and other organs are critical for elimination of many endogenous small organic cations as well as a wide array of drugs and environmental toxins. This gene is one of three similar cation transporter genes located in a cluster on chromosome 6. The encoded protein contains twelve putative transmembrane domains and is a plasma integral membrane protein. It is found primarily 